Cardiolipin Biosynthesis CL(22:5(4Z,7Z,10Z,13Z,16Z)/16:0/22:5(4Z,7Z,10Z,13Z,16Z)/20:4(5Z,8Z,11Z,14Z)) (SMP0095298, PW096319)

Organism: Rattus norvegicus
Category: Metabolic

Summary:
Cardiolipin (CL) is an important component of the inner mitochondrial membrane where it constitutes about 20% of the total lipid composition. It is essential for the optimal function of numerous enzymes that are involved in mitochondrial energy metabolism (Wikipedia). Cardiolipin biosynthesis occurs mainly in the mitochondria, but there also exists an alternative synthesis route for CDP-diacylglycerol that takes place in the endoplasmic reticulum. This second route may supplement this pathway. All membrane-localized enzymes are coloured dark green in the image. First, dihydroxyacetone phosphate (or glycerone phosphate) from glycolysis is used by the cytosolic enzyme glycerol-3-phosphate dehydrogenase [NAD(+)] to synthesize sn-glycerol 3-phosphate. Second, the mitochondrial outer membrane enzyme glycerol-3-phosphate acyltransferase esterifies an acyl-group to the sn-1 position of sn-glycerol 3-phosphate to form 1-acyl-sn-glycerol 3-phosphate (lysophosphatidic acid or LPA). Third, the enzyme 1-acyl-sn-glycerol-3-phosphate acyltransferase converts LPA into phosphatidic acid (PA or 1,2-diacyl-sn-glycerol 3-phosphate) by esterifying an acyl-group to the sn-2 position of the glycerol backbone. PA is then transferred to the inner mitochondrial membrane to continue cardiolipin synthesis. Fourth, magnesium-dependent phosphatidate cytidylyltransferase catalyzes the conversion of PA into CDP-diacylglycerol. Fifth, CDP-diacylglycerol--glycerol-3-phosphate 3-phosphatidyltransferase synthesizes phosphatidylglycerophosphate (PGP). Sixth, phosphatidylglycerophosphatase and protein-tyrosine phosphatase dephosphorylates PGP to form phosphatidylglycerol (PG). Last, cardiolipin synthase catalyzes the synthesis of cardiolipin by transferring a phosphatidyl group from a second CDP-diacylglycerol to PG. It requires a divalent metal cation cofactor.

Reactions and transport:
1. NADH + Dihydroxyacetone phosphate + Hydrogen Ion => NAD + Glycerol 3-phosphate; catalyst: Glycerol-3-phosphate dehydrogenase [NAD(+)], cytoplasmic (Gpd1l)
2. Osbondoyl-CoA + Glycerol 3-phosphate => Coenzyme A + LPA(22:5(4Z,7Z,10Z,13Z,16Z)/0:0); catalyst: Glycerol-3-phosphate acyltransferase 2, mitochondrial (Gpat2)
3. Palmityl-CoA + LPA(22:5(4Z,7Z,10Z,13Z,16Z)/0:0) => Coenzyme A + PA(22:5(4Z,7Z,10Z,13Z,16Z)/16:0); catalyst: 1-acylglycerol-3-phosphate O-acyltransferase 1
4. Transport: PA(22:5(4Z,7Z,10Z,13Z,16Z)/16:0) [Mitochondrial Outer Membrane] => PA(22:5(4Z,7Z,10Z,13Z,16Z)/16:0) [Mitochondrial Inner Membrane]
5. Cytidine triphosphate + PA(22:5(4Z,7Z,10Z,13Z,16Z)/16:0) => Pyrophosphate + CDP-DG(22:5(4Z,7Z,10Z,13Z,16Z)/16:0); catalyst: Phosphatidate cytidylyltransferase (Cds2); EC 2.7.7.41
6. Glycerol 3-phosphate + CDP-DG(22:5(4Z,7Z,10Z,13Z,16Z)/16:0) => Cytidine monophosphate + PGP(22:5(4Z,7Z,10Z,13Z,16Z)/16:0); catalyst: CDP-diacylglycerol--glycerol-3-phosphate 3-phosphatidyltransferase (Pgs1); EC 2.7.8.5
7. Water + PGP(22:5(4Z,7Z,10Z,13Z,16Z)/16:0) => PG(22:5(4Z,7Z,10Z,13Z,16Z)/16:0) + Phosphate; catalyst: Phosphatidylglycerophosphatase and protein-tyrosine phosphatase 1 (Ptpmt1)
8. PG(22:5(4Z,7Z,10Z,13Z,16Z)/16:0) + CDP-DG(22:5(4Z,7Z,10Z,13Z,16Z)/20:4(5Z,8Z,11Z,14Z)) => Cytidine monophosphate + CL(22:5(4Z,7Z,10Z,13Z,16Z)/16:0/22:5(4Z,7Z,10Z,13Z,16Z)/20:4(5Z,8Z,11Z,14Z)); catalyst: Cardiolipin synthase (CMP-forming) (Crls1)

Linked pathways:
Glycolysis via Dihydroxyacetone phosphate

Proteins:
Phosphatidate cytidylyltransferase (Cds2, G3V8W2); Phosphatidylglycerophosphatase and protein-tyrosine phosphatase 1 (Ptpmt1, G3V7B6); CDP-diacylglycerol--glycerol-3-phosphate 3-phosphatidyltransferase (Pgs1, D4A5W8); Cardiolipin synthase (CMP-forming) (Crls1, Q5U2V5); Glycerol-3-phosphate dehydrogenase [NAD(+)] (Gpd1l, D3ZAP9); Glycerol-3-phosphate acyltransferase 2, mitochondrial (Gpat2, D3ZI76); 1-acylglycerol-3-phosphate O-acyltransferase 1

Metabolites:
CDP-DG(22:5(4Z,7Z,10Z,13Z,16Z)/16:0); CDP-DG(22:5(4Z,7Z,10Z,13Z,16Z)/20:4(5Z,8Z,11Z,14Z)); CL(22:5(4Z,7Z,10Z,13Z,16Z)/16:0/22:5(4Z,7Z,10Z,13Z,16Z)/20:4(5Z,8Z,11Z,14Z)); Coenzyme A; Cytidine monophosphate; Cytidine triphosphate; Dihydroxyacetone phosphate; Glycerol 3-phosphate; Hydrogen Ion; LPA(22:5(4Z,7Z,10Z,13Z,16Z)/0:0); NAD; NADH; Osbondoyl-CoA; PA(22:5(4Z,7Z,10Z,13Z,16Z)/16:0); PG(22:5(4Z,7Z,10Z,13Z,16Z)/16:0); PGP(22:5(4Z,7Z,10Z,13Z,16Z)/16:0); Palmityl-CoA; Phosphate; Pyrophosphate; Water